One subsystem of Alcanivorax-pacificus (paromita98/RECONSTRUCTION-OF-GENOME-SCALE-METABOLIC-MODEL), a genome-scale metabolic model of Isoalcanivorax pacificus: 10 reactions and 6 genes.

1. 3-Hydroxypropionyl-CoA hydro-lyase, EC 4.2.1.17
   3-Hydroxypropanoyl-CoA <-> H2O + Acrylyl-CoA  (cytosol)
   Genes: NZ_CP004387_1_2463094_2461097 or NZ_CP004387_1_2848754_2850901

2. rxn02260, EC 3.1.2.4
   H2O + 3-Hydroxypropanoyl-CoA -> 2 H+ + CoA + Hydracrylic acid  (cytosol)
   Genes: NZ_CP004387_1_2837031_2835940

3. 3-hydroxypropanoate:NAD+ oxidoreductase, EC 1.1.1.59
   NAD + Hydracrylic acid <-> H+ + NADH + 3-Oxopropanoate  (cytosol)
   Genes: NZ_CP004387_1_2574997_2573390 or NZ_CP004387_1_913642_912062

4. 3-Oxopropanoate:NAD+ oxidoreductase (decarboxylating, CoA-acetylating), EC 1.2.1.18
   NAD + CoA + 3-Oxopropanoate -> CO2 + NADH + Acetyl-CoA  (cytosol)
   Genes: NZ_CP004387_1_2840663_2839191

5. 3-Oxopropanoate:NADP+ oxidoreductase (decarboxylating, CoA-acetylating), EC 1.2.1.18
   NADP + CoA + 3-Oxopropanoate -> CO2 + NADPH + Acetyl-CoA  (cytosol)
   Genes: NZ_CP004387_1_2840663_2839191

6. 3-oxopropanoate:NADP+ oxidoreductase (CoA-malonylating), EC 1.2.1.18
   NADP + CoA + 3-Oxopropanoate <-> H+ + NADPH + Malonyl-CoA  (cytosol)
   Genes: NZ_CP004387_1_2840663_2839191

7. rxn02261, EC 3.1.2.4
   H2O + 3-Hydroxypropanoyl-CoA -> 2 H+ + CoA + Hydracrylic acid  (cytosol)
   Genes: NZ_CP004387_1_2837031_2835940

8. 3-Hydroxy-2-methylpropanoyl-CoA hydrolase, EC 3.1.2.4
   H2O + 3-Hydroxyisobutyryl-CoA -> 2 H+ + CoA + 3-Hydroxyisobutyrate  (cytosol)
   Genes: NZ_CP004387_1_2837031_2835940

9. (S)-3-Hydroxyisobutyryl-CoA hydrolase, EC 3.1.2.4
   H2O + (S)-3-Hydroxyisobutyryl-CoA -> H+ + CoA + 3-Hydroxyisobutyrate  (cytosol)
   Genes: NZ_CP004387_1_2837031_2835940

10. 3-Hydroxy-2-methylpropanoyl-CoA hydrolase, EC 3.1.2.4
   H2O + 3-Hydroxyisobutyryl-CoA -> 2 H+ + CoA + (2R)-3-hydroxy-2-methylpropanoate  (cytosol)
   Genes: NZ_CP004387_1_2837031_2835940

Subsystem: acrylate degradation